Nitrogen cycle - Cucumis sativus (cucumber)
KEGG pathway csv01310
Organism: Cucumis sativus (cucumber) (Eukaryotes > Plants > Eudicots > Cucumber family)
Genes are placed on KEGG's reference pathway by orthology. The organism may not use every step.
Class: Pathway map

This map is essentially the same as map00910 Nitrogen metabolism, but an emphasis here is how chemical compounds are transformed as a biogeochemical cycle and how different microorganisms are involved in specific transformation processes represented by KEGG module M numbers. They include: nitrogen fixation of converting atmospheric nitrogen to ammonia by diazotrophs, such as Rhizobium and Klebsiella, nitrification or oxidation of ammonia to nitrite and nitrate by denitrifying bacteria, such as Nitrosospira, denitrification or reduction of nitrate ultimately to molecular nitrogen by denitrifying bacteria, such as Pseudomonas, dissimilatory nitrate reduction from nitrate to ammonia by many bacteria including Enterobacteria, and annamox or anaerobic ammonium oxidation for conversion of nitrite and ammonium ion directly to molecular nitrogen by certain Planctomycetota. In the nitrogen cycle, eukaryotes are involved only in the energy-consuming assimilatory nitrate reduction. More details of organism groups responsible for each transformation step can be viewed from Taxonomy mapping.

Assimilatory nitrate reduction, nitrate => ammonia (module M00531, complete in this genome)
1) Nitrate => Nitrite. Nitrite + NAD+ + H2O <=> Nitrate + NADH + H+ (R00794, EC 1.7.1.1, 1.7.1.2). Catalysed by nitrate reductase (NAD(P)H): NR1 (101216001), NR2 (101219000), NR3 (101219242). Alternatively: Nitrite + NADP+ + H2O <=> Nitrate + NADPH + H+ (R00796, EC 1.7.1.2, 1.7.1.3). Catalysed by nitrate reductase (NAD(P)H): NR1, NR2, NR3.
2) Nitrite => Ammonia. Ammonia + 2 H2O + 6 Oxidized ferredoxin <=> Nitrite + 6 Reduced ferredoxin + 6 H+ (R00790, EC 1.7.7.1). Catalysed by ferredoxin-nitrite reductase: NIR (101217505).

Modules complete in this genome
Assimilatory nitrate reduction, nitrate => ammonia (M00531)
